One subsystem of Gut microbiome atlas model msp_0330, a genome-scale metabolic model of Firmicutes bacterium CAG:534 (metagenomic species pangenome msp_0330): 4 reactions.
The model file names no subsystems; reactions are grouped by the subsystem or pathway that their identifiers have in BiGG, VMH, KEGG or MetaCyc, so a group may be only a fragment of its pathway.

1. myo-Inositol 1-phosphate phosphahydrolase, EC 3.1.3.25
   H2O + Inositol 1-phosphate -> Phosphate + H+ + L-Inositol  (cytosol)

2. myo-Inositol 4-phosphate phosphahydrolase, EC 3.1.3.25
   H2O + Inositol 4-phosphate -> Phosphate + H+ + L-Inositol  (cytosol)

3. 2,4,6/3,5-Pentahydroxycyclohexanone hydro-lyase, EC 4.2.1.44
   2-Inosose -> H2O + DKDI  (cytosol)

4. ATP:1-Phosphatidyl-1D-myo-inositol 4-phosphotransferase, EC 2.7.1.67
   ATP + 1-Phosphatidyl-myo-inositol -> ADP + Phosphatidylinositol 4-phosphate  (cytosol)

Subsystem: Inositol phosphate metabolism